Glycerophospholipid metabolism in Lacticaseibacillus rhamnosus
Subsystem of Lactobacillus rhamnosus 51B (Tjmoutinho/Lactobacillus), a genome-scale metabolic model of Lacticaseibacillus rhamnosus. It holds 10 reactions and 9 genes.
The model file names no subsystems; reactions are grouped by the subsystem or pathway that their identifiers have in BiGG, VMH, KEGG or MetaCyc, so a group may be only a fragment of its pathway.

1. sn-Glycero-3-phosphocholine glycerophosphohydrolase, EC 3.1.4.2, 3.1.4.46
   H2O + Glycerophosphocholine → H+ + Glycerol-3-phosphate + Choline  (cytosol)
   Genes: 1408180_._3_._peg_._1173 or 1408180_._3_._peg_._1345 or 1408180_._3_._peg_._2591

2. sn-Glycerol-3-phosphate:NADP+ 2-oxidoreductase, EC 1.1.1.94
   NADP + Glycerol-3-phosphate ⇌ NADPH + H+ + Glycerone-phosphate  (cytosol)
   Genes: 1408180_._3_._peg_._81 or 1408180_._3_._peg_._81

3. sn-Glycerol-3-phosphate:NAD+ 2-oxidoreductase, EC 1.1.1.8, 1.1.1.94
   NAD + Glycerol-3-phosphate ⇌ NADH + H+ + Glycerone-phosphate  (cytosol)
   Genes: 1408180_._3_._peg_._81 or 1408180_._3_._peg_._81

4. Acyl-CoA:glycerone-phosphate O-acyltransferase, EC 2.3.1.42
   Glycerone-phosphate + Acyl-CoA ⇌ CoA + Acylglycerone phosphate  (cytosol)
   Genes: 1408180_._3_._peg_._940

5. sn-Glycerol-3-phosphate:(acceptor) 2-oxidoreductase, EC 1.1.5.3, 1.1.99.5
   FAD + H+ + Glycerol-3-phosphate ⇌ Glycerone-phosphate + FADH2  (cytosol)
   Genes: 1408180_._3_._peg_._1009

6. sn-Glycero-3-phosphoethanolamine glycerophosphohydrolase, EC 3.1.4.2, 3.1.4.46
   H2O + Glycerophosphoethanolamine ⇌ H+ + Glycerol-3-phosphate + Aminoethanol  (cytosol)
   Genes: 1408180_._3_._peg_._1173 or 1408180_._3_._peg_._1345 or 1408180_._3_._peg_._2591

7. CTP:sn-glycerol-3-phosphate cytidylyltransferase, EC 2.7.7.39
   CTP + Glycerol-3-phosphate → PPi + CDPglycerol  (cytosol)

8. ethanolamine ammonia-lyase (acetaldehyde-forming), EC 4.3.1.7
   Aminoethanol ⇌ NH3 + Acetaldehyde  (cytosol)
   Genes: 1408180_._3_._peg_._253

9. ATP:choline phosphotransferase, EC 2.7.1.32
   ATP + Choline ⇌ ADP + H+ + Phosphocholine  (cytosol)
   Genes: 1408180_._3_._peg_._632

10. CTP:ethanolamine-phosphate cytidylyltransferase, EC 2.7.7.14
   CTP + Phosphoethanolamine ⇌ PPi + CDPethanolamine  (cytosol)
   Genes: 1408180_._3_._peg_._2536